Path2Models BMID000000140429: Fatty acid degradation
Organism: Streptococcus pneumoniae (strain Hungary19A-6)
3 reactions and 5 genes.
The model assigns no subsystems; reactions are grouped by the KEGG pathway of their KEGG reaction, so a group may be only a fragment of its pathway. Arrows are two-way because the pipeline did not curate directions.

1. (S)-Hydroxydecanoyl-CoA hydro-lyase, EC 4.2.1.17, 4.2.1.74
   H2O + trans-dec-2-enoyl-CoA ⇌ (S)-3-hydroxydecanoyl-CoA  (intracellular)
   Genes: MetaCyc_GHY0_514_MONOMER

2. (S)-3-Hydroxybutanoyl-CoA hydro-lyase, EC 4.2.1.-, 4.2.1.116, 4.2.1.17, 4.2.1.55
   H2O + crotonoyl-CoA(4-) ⇌ (S)-3-hydroxybutanoyl-CoA(4-)  (intracellular)
   Genes: MetaCyc_GHY0_514_MONOMER

3. primary_alcohol:NAD+ oxidoreductase, EC 1.1.1.1, 1.1.1.71
   H(+) + NADH(2-) + aldehyde ⇌ NAD(+) + a primary alcohol  (intracellular)
   Genes: MetaCyc_GHY0_1938_MONOMER or MetaCyc_GHY0_2174_MONOMER or MetaCyc_GHY0_394_MONOMER or MetaCyc_GHY0_2143_MONOMER

Genes: MetaCyc_GHY0_514_MONOMER, MetaCyc_GHY0_1938_MONOMER, MetaCyc_GHY0_2174_MONOMER, MetaCyc_GHY0_394_MONOMER, MetaCyc_GHY0_2143_MONOMER